One subsystem of iAB965 (AJBones/PhD-Models), a genome-scale metabolic model of an organism or community that the file does not name: 3 reactions and 2 genes.

- ATP + Formate + 5,6,7,8-Tetrahydrofolate <-> 10-Formyltetrahydrofolate + ADP + Phosphate in the cytoplasm. Formate:tetrahydrofolate ligase (ADP-forming), encoded by gp_Cbei___ZERO____ONE____ZERO____ONE__.
- H2O + 5,10-Methenyltetrahydrofolate <-> 10-Formyltetrahydrofolate + H+ in the cytoplasm. 5,10-Methenyltetrahydrofolate 5-hydrolase(decyclizing) (EC 1.5.1.15, 3.5.4.9), encoded by gp_Cbei___ONE____SEVEN____ZERO____TWO__ or gp_Cbei___ZERO____ONE____ZERO____ONE__.
- 5,10-Methenyltetrahydrofolate + NADPH -> 5,10-Methylenetetrahydrofolate + NADP+ in the cytoplasm. 5,10-methylenetetrahydrofolate:NADP+ oxidoreductase (EC 1.5.1.5), encoded by gp_Cbei___ONE____SEVEN____ZERO____TWO__.

Genes: gp_Cbei___ZERO____ONE____ZERO____ONE__, gp_Cbei___ONE____SEVEN____ZERO____TWO__

Subsystem: Glyoxylate and dicarboxylate metabolism /// One carbon pool by folate